One subsystem of Path2Models BMID000000140608, a genome-scale metabolic model of Streptococcus pyogenes serotype M4 (strain MGAS10750): 1 reaction and 4 genes.
The model assigns no subsystems; reactions are grouped by the KEGG pathway of their KEGG reaction, so a group may be only a fragment of its pathway. Arrows are two-way because the pipeline did not curate directions.

- H(+) + malonyl-CoA(5-) + ADP + phosphate <=> acetyl-CoA(4-) + ATP + bicarbonate in the intracellular. Acetyl-CoA:carbon-dioxide ligase (ADP-forming) (EC 6.4.1.2), encoded by MGAS10750_Spy1543 or MGAS10750_Spy1544 or MGAS10750_Spy1545 or MGAS10750_Spy1547. KEGG R00742.

Genes: MGAS10750_Spy1543, MGAS10750_Spy1544, MGAS10750_Spy1545, MGAS10750_Spy1547

Subsystem: Tetracycline biosynthesis